Monomethyl branched chain fatty acid synthesis in an organism or community that the file does not name
Subsystem of new_model_v2 (LewisLabUCSD/celegans_reconciliation), a genome-scale metabolic model of an organism or community that the file does not name. It holds 3 reactions and 6 genes.

reaction | equation | compartment | EC | gene rule | PMID
branched-chain fatty acid synthase | 11 H+ + 8 NADPH + 4 Malonyl-CoA + Isovaleryl-CoA -> 3 H2O + 4 CO2 + 8 NADP+ + 5 CoA + Fatty acid (C13:iso) | cytosol | - | F32H2.5 | -
long chain fatty acid elongation (C13:iso to C15:iso) | 3 H+ + 2 NADPH + Malonyl-CoA + Fatty acid (C13:iso) -> H2O + CO2 + 2 NADP+ + CoA + Fatty acid (C15:iso) | cytosol | - | F41H10.7 and C56G2.6 and T15B7.2 and C15F1.6 | -
long chain fatty acid elongation (C15:iso to C17:iso) | 3 H+ + 2 NADPH + Malonyl-CoA + Fatty acid (C15:iso) -> H2O + CO2 + 2 NADP+ + CoA + Fatty acid (C17:iso) | cytosol | - | (F41H10.7 or F41H10.8) and C56G2.6 and T15B7.2 and C15F1.6 | -

Genes: F32H2.5, F41H10.7, C56G2.6, T15B7.2, C15F1.6, F41H10.8